One subsystem of 487215.4 (emmamglass/PATHGENN), a genome-scale metabolic model of Streptococcus pyogenes Alab49: 36 reactions and 13 genes.
The model file names no subsystems; reactions are grouped by the subsystem or pathway that their identifiers have in BiGG, VMH, KEGG or MetaCyc, so a group may be only a fragment of its pathway.
Gene identifiers with a prefix, such as spy:SPy_1751, appear to be sequence matches in KEGG and can belong to other species.

reaction | equation | compartment | EC | gene rule | PMID
2enoyl-acp reductase (c4:0) | Butyryl-ACP + NAD <=> But-2-enoyl-[acyl-carrier protein] + NADH + 2 H+ | cytosol | 1.3.1.9, 2.3.1.86 | spy:SPy_1751 | -
Crotonoyl-[Acyl-Carrier-Protein] Hydratase | (R)-3-Hydroxybutanoyl-[acyl-carrier protein] <=> H2O + But-2-enoyl-[acyl-carrier protein] | cytosol | 4.2.1.58 | stz:SPYALAB49_001480 | -
C-acyltransferase(decarboxylating, oxoacyl- and enoyl-reducing) | Myristoyl-ACP + NAD <=> (2E)-Tetradecenoyl-[acp] + NADH + 2 H+ | cytosol | 1.3.1.9, 2.3.1.86 | spy:SPy_1751 | -
Fatty-Acid Synthase | HMA <=> H2O + (2E)-Tetradecenoyl-[acp] | cytosol | 2.3.1.85, 2.3.1.86, 4.2.1.59 | stz:SPYALAB49_001480 | -
Trans Dodec-2-Enoyl-[Acp] Reductase | Dodecanoyl-ACP + NAD <=> (2E)-Dodecenoyl-[acp] + NADH + 2 H+ | cytosol | 1.3.1.9, 2.3.1.86 | spy:SPy_1751 | -
Fatty-Acid Synthase | D-3-Hydroxydodecanoyl-[acp] <=> H2O + (2E)-Dodecenoyl-[acp] | cytosol | 2.3.1.85, 2.3.1.86, 4.2.1.58 | stz:SPYALAB49_001480 | -
2enoyl-acp reductase (c16:0) | hexadecanoyl-acp + NAD <=> (2E)-Hexadecenoyl-[acp] + NADH + H+ | cytosol | 1.3.1.9, 2.3.1.86 | spy:SPy_1751 | -
Fatty-Acid Synthase | 2 H+ + R-3-hydroxypalmitoyl-acyl-carrierprotein- <=> H2O + (2E)-Hexadecenoyl-[acp] | cytosol | 2.3.1.85, 2.3.1.86, 4.2.1.61 | stz:SPYALAB49_001480 | -
Trans Oct-2-Enoyl-[Acp] Reductase | Octanoyl-ACP + NAD <=> (2E)-Octenoyl-[acp] + NADH + H+ | cytosol | 1.3.1.9, 2.3.1.86 | spy:SPy_1751 | -
Fatty-Acid Synthase | (R)-3-Hydroxyoctanoyl-[acyl-carrier protein] <=> H2O + (2E)-Octenoyl-[acp] | cytosol | 2.3.1.85, 2.3.1.86, 4.2.1.58 | stz:SPYALAB49_001480 | -
2enoyl-acp reductase (c10:0) | Decanoyl-ACP + NAD <=> (2E)-Decenoyl-[acp] + NADH + 2 H+ | cytosol | 1.3.1.9, 2.3.1.86 | spy:SPy_1751 | -
decenoyl-[acyl-carrier-protein] delta2-trans-delta3-cis-isomerase | (2E)-Decenoyl-[acp] <=> cis-3-Decenoyl-[acyl-carrier protein] | cytosol | 5.3.3.14 | spy:SPy_1758 | -
Fatty-Acid Synthase | (R)-3-Hydroxydecanoyl-[acyl-carrier protein] <=> H2O + H+ + (2E)-Decenoyl-[acp] | cytosol | 2.3.1.85, 2.3.1.86, 4.2.1.58 | stz:SPYALAB49_001480 | -
Trans Hex-2-Enoyl-[Acp]-Reductase | Hexanoyl-ACP + NAD <=> (2E)-Hexenoyl-[acp] + NADH + H+ | cytosol | 1.3.1.9, 2.3.1.86 | spy:SPy_1751 | -
Fatty-Acid Synthase | D-3-Hydroxyhexanoyl-[acp] <=> H2O + (2E)-Hexenoyl-[acp] | cytosol | 2.3.1.85, 2.3.1.86, 4.2.1.58 | stz:SPYALAB49_001480 | -
ACCOACr | H2CO3 + ATP + Acetyl-CoA => Malonyl-CoA + ADP + Phosphate + H+ | cytosol | 6.4.1.2 | spg:SpyM3_1518 or spy:SPy_1747 or spg:SpyM3_1519 or spj:MGAS2096_Spy1511 | -
FabD | ACP + H+ + Malonyl-CoA <=> Malonyl-acyl-carrierprotein- + CoA | cytosol | 2.3.1.39, 2.3.1.85, 2.3.1.86 | stz:SPYALAB49_001484 | -
3-oxo-hexanoyl-[acyl-carrier protein] synthase | Butyryl-ACP + Malonyl-acyl-carrierprotein- <=> CO2 + 3-Oxohexanoyl-[acp] + ACP | cytosol | 2.3.1.179, 2.3.1.180, 2.3.1.41 | spk:MGAS9429_Spy1491 | -
3-Hydroxyhexanoyl-[Acyl-Carrier Protein] Reductase | D-3-Hydroxyhexanoyl-[acp] + NADP <=> 3-Oxohexanoyl-[acp] + NADPH | cytosol | 1.1.1.100, 2.3.1.85, 2.3.1.86 | spg:SpyM3_1523 or stz:SPYALAB49_000389 | -
Fatty-Acyl-Acp Hydrolase (N-C8:0) | H2O + Octanoyl-ACP <=> octanoate + H+ + ACP | cytosol | 3.1.2.-, 3.1.2.14 | stz:SPYALAB49_000791 | -
Fatty-Acyl-Acp Hydrolase (N-C10:0) | H2O + Decanoyl-ACP <=> Decanoate + H+ + ACP | cytosol | 3.1.2.-, 3.1.2.14 | stz:SPYALAB49_000791 | -
3.1.2.21-RXN | H2O + Dodecanoyl-ACP <=> ddca + H+ + ACP | cytosol | 3.1.2.14, 3.1.2.21 | stz:SPYALAB49_000791 | -
3-oxoacyl-[acyl-carrier-protein] synthase | Myristoyl-ACP + Malonyl-acyl-carrierprotein- <=> CO2 + 3-oxohexadecanoyl-acp + ACP | cytosol | 2.3.1.179, 2.3.1.180, 2.3.1.41 | spk:MGAS9429_Spy1491 | -
(3R)-3-Hydroxypalmitoyl-[acyl-carrier-protein]:NADP+ oxidoreductase | R-3-hydroxypalmitoyl-acyl-carrierprotein- + NADP + 2 H+ <=> 3-oxohexadecanoyl-acp + NADPH | cytosol | 1.1.1.100, 2.3.1.85, 2.3.1.86 | spg:SpyM3_1523 or stz:SPYALAB49_000389 | -
3-oxo-decanoyl-[acyl-carrier protein] synthase | Octanoyl-ACP + Malonyl-acyl-carrierprotein- <=> CO2 + 3-oxodecanoyl-acp + ACP | cytosol | 2.3.1.179, 2.3.1.180, 2.3.1.41 | spk:MGAS9429_Spy1491 | -
(3R)-3-Hydroxydecanoyl-[acyl-carrier-protein]:NADP+ oxidoreductase | (R)-3-Hydroxydecanoyl-[acyl-carrier protein] + NADP <=> 3-oxodecanoyl-acp + NADPH + H+ | cytosol | 1.1.1.100, 2.3.1.85, 2.3.1.86 | spg:SpyM3_1523 or stz:SPYALAB49_000389 | -
Beta-Ketoacyl-Acp Synthetase | Dodecanoyl-ACP + Malonyl-acyl-carrierprotein- <=> CO2 + 3-oxotetradecanoyl-acp + ACP | cytosol | 2.3.1.179, 2.3.1.180, 2.3.1.41 | spk:MGAS9429_Spy1491 | -
3-Oxo-Meristoyl-[Acyl-Carrier Protein] Reductase | HMA + NADP <=> 3-oxotetradecanoyl-acp + NADPH | cytosol | 1.1.1.100, 2.3.1.85, 2.3.1.86 | spg:SpyM3_1523 or stz:SPYALAB49_000389 | -
3-oxo-octanoyl-[acyl-carrier protein] synthase | H+ + Hexanoyl-ACP + Malonyl-acyl-carrierprotein- <=> CO2 + 3-oxooctanoyl-acp + ACP | cytosol | 2.3.1.179, 2.3.1.180, 2.3.1.41 | spk:MGAS9429_Spy1491 | -
(3R)-3-Hydroxyoctanoyl-[acyl-carrier-protein]:NADP+ oxidoreductase | (R)-3-Hydroxyoctanoyl-[acyl-carrier protein] + NADP <=> 3-oxooctanoyl-acp + NADPH + H+ | cytosol | 1.1.1.100, 2.3.1.85, 2.3.1.86 | spg:SpyM3_1523 or stz:SPYALAB49_000389 | -
Acetoacetyl-[Acyl-Carrier Protein] Synthase | Acetyl-ACP + Malonyl-acyl-carrierprotein- <=> CO2 + Acetoacetyl-ACP + ACP | cytosol | 2.3.1.179, 2.3.1.180, 2.3.1.41 | spk:MGAS9429_Spy1491 | -
(3R)-3-Hydroxybutanoyl-[acyl-carrier protein]:NADP+ oxidoreductase | (R)-3-Hydroxybutanoyl-[acyl-carrier protein] + NADP <=> Acetoacetyl-ACP + NADPH | cytosol | 1.1.1.100, 2.3.1.85, 2.3.1.86 | spg:SpyM3_1523 or stz:SPYALAB49_000389 | -
3-oxo-dodecanoyl-[acyl-carrier protein] synthase | Decanoyl-ACP + Malonyl-acyl-carrierprotein- <=> CO2 + 3-oxododecanoyl-acp + ACP | cytosol | 2.3.1.179, 2.3.1.180, 2.3.1.41 | spk:MGAS9429_Spy1491 | -
3-Oxo-Dodecanoyl-[Acyl-Carrier Protein] Reductase | D-3-Hydroxydodecanoyl-[acp] + NADP <=> 3-oxododecanoyl-acp + NADPH | cytosol | 1.1.1.100, 2.3.1.85, 2.3.1.86 | spg:SpyM3_1523 or stz:SPYALAB49_000389 | -
3-Oxoacyl-[Acyl-Carrier-Protein] Synthase Homolog | H+ + hexadecanoyl-acp + Malonyl-acyl-carrierprotein- <=> 3-Oxostearoyl-[acp] + CO2 + ACP | cytosol | 2.3.1.-, 2.3.1.179, 2.3.1.41 | spk:MGAS9429_Spy1491 | -
Acyl-Coenzyme A Ligase | ATP + CoA + Palmitate => PPi + AMP + H+ + Palmitoyl-CoA | cytosol | 6.2.1.3 | stz:SPYALAB49_000474 | -

Genes: spy:SPy_1751, spg:SpyM3_1518, spy:SPy_1747, spg:SpyM3_1519, spj:MGAS2096_Spy1511, spg:SpyM3_1523, stz:SPYALAB49_000389, stz:SPYALAB49_001484, stz:SPYALAB49_000791, spk:MGAS9429_Spy1491, stz:SPYALAB49_000474, spy:SPy_1758, stz:SPYALAB49_001480

Subsystem: Fatty acid biosynthesis